A KEGG organism pathway
Organism: Falsihalocynthiibacter arcticus (Prokaryotes > Bacteria > Alphaproteobacteria > Falsihalocynthiibacter)
The steps and any description are KEGG's general ones. This genome's genes are matched to them by orthology.
Only part of this genome's gene assignments is listed here.

## Reactions
  Nitrate => Nitrite. Nitrite + Acceptor + H2O <=> Nitrate + Reduced acceptor (R00798, EC 1.7.99.-). Catalysed by assimilatory nitrate reductase catalytic subunit: RC74_01510.

This pathway is Nitrogen cycle - Falsihalocynthiibacter arcticus.
KEGG pathway hat01310
Class: Pathway map

This map is essentially the same as map00910 Nitrogen metabolism, but an emphasis here is how chemical compounds are transformed as a biogeochemical cycle and how different microorganisms are involved in specific transformation processes represented by KEGG module M numbers. They include: nitrogen fixation of converting atmospheric nitrogen to ammonia by diazotrophs, such as Rhizobium and Klebsiella, nitrification or oxidation of ammonia to nitrite and nitrate by denitrifying bacteria, such as Nitrosospira, denitrification or reduction of nitrate ultimately to molecular nitrogen by denitrifying bacteria, such as Pseudomonas, dissimilatory nitrate reduction from nitrate to ammonia by many bacteria including Enterobacteria, and annamox or anaerobic ammonium oxidation for conversion of nitrite and ammonium ion directly to molecular nitrogen by certain Planctomycetota. In the nitrogen cycle, eukaryotes are involved only in the energy-consuming assimilatory nitrate reduction. More details of organism groups responsible for each transformation step can be viewed from Taxonomy mapping.
